One subsystem of AGORA2 Eubacterium rectale ERR1203958, a genome-scale metabolic model of Eubacterium rectale ERR1203958, version 2.01: 4 reactions and 5 genes.

reaction | equation | compartment | EC | gene rule | PMID
Acetoacetyl Coenzyme A:Acetate Coa-Transferase | Acetoacetate + ATP + CoA → Acetoacetyl-CoA + AMP + Diphosphate | cytosol | 6.2.1.16 | unknown gene and (ERR1203958.contigs.RAST.CDS.2531 or ERR1203958.contigs.RAST.CDS.2504) | -
2-Oxobutanoate formate lyase | 2-Oxobutanoate + CoA → Formate + Propanoyl-CoA | cytosol | 2.3.1.54 | ERR1203958.contigs.RAST.CDS.1528 | -
Phosphate acetyltransferase | phosphate + Propanoyl-CoA → CoA + Propanoyl phosphate | cytosol | 2.3.1.8 | ERR1203958.contigs.RAST.CDS.1250 | -
Propionate kinase | ADP + Propanoyl phosphate ⇌ ATP + Propionate | cytosol | 2.7.2.1 | ERR1203958.contigs.RAST.CDS.1299 | -

Subsystem: Propanoate metabolism